A KEGG organism pathway
Organism: Delphinapterus leucas (beluga whale) (Eukaryotes > Animals > Mammals > Artiodactyla) (part 2 of 2)
Derived from the reference map by orthology, which does not show that the pathway is active here.

Reaction sequence 2
(25) Butanoyl-CoA <=> Crotonoyl-CoA. Butanoyl-CoA + FAD <=> FADH2 + Crotonoyl-CoA (R01175, EC 1.3.3.6, 1.3.8.1, 1.3.8.7). Catalysed by acyl-CoA oxidase: ACOX3, 111164821, ACOX1; butyryl-CoA dehydrogenase: ACADS; acyl-CoA dehydrogenase: ACADM; short-chain 2-methylacyl-CoA dehydrogenase: ACADSB.
(26) Crotonoyl-CoA <=> (S)-3-Hydroxybutanoyl-CoA. (S)-3-Hydroxybutanoyl-CoA <=> Crotonoyl-CoA + H2O (R03026, EC 4.2.1.17). Catalysed by enoyl-CoA hydratase: ECHS1; enoyl-CoA hydratase / 3-hydroxyacyl-CoA dehydrogenase / 3,2-trans-enoyl-CoA isomerase: EHHADH; enoyl-CoA hydratase / long-chain 3-hydroxyacyl-CoA dehydrogenase: HADHA.
(27) (S)-3-Hydroxybutanoyl-CoA <=> Acetoacetyl-CoA. (S)-3-Hydroxybutanoyl-CoA + NAD+ <=> Acetoacetyl-CoA + NADH + H+ (R01975, EC 1.1.1.35). Catalysed by 3-hydroxyacyl-CoA dehydrogenase: HADH; enoyl-CoA hydratase / 3-hydroxyacyl-CoA dehydrogenase / 3,2-trans-enoyl-CoA isomerase: EHHADH.
(28) Acetoacetyl-CoA <=> Acetyl-CoA. 2 Acetyl-CoA <=> CoA + Acetoacetyl-CoA (R00238, EC 2.3.1.16, 2.3.1.9). Catalysed by acetyl-CoA C-acetyltransferase: ACAT2, ACAT1; acetyl-CoA acyltransferase 2: ACAA2; acetyl-CoA acyltransferase: HADHB; acetyl-CoA acyltransferase 1: ACAA1.

Reaction sequence 3
(1) Acyl-CoA + Acetyl-CoA => 3-Oxoacyl-CoA. Acyl-CoA + Acetyl-CoA <=> CoA + 3-Oxoacyl-CoA (R00391, EC 2.3.1.16). Catalysed by acetyl-CoA acyltransferase 2: ACAA2; acetyl-CoA acyltransferase: HADHB.
(2) 3-Oxoacyl-CoA => (3S)-3-Hydroxyacyl-CoA. (3S)-3-Hydroxyacyl-CoA + NAD+ <=> 3-Oxoacyl-CoA + NADH + H+ (R01778, EC 1.1.1.211, 1.1.1.35). Catalysed by 3-hydroxyacyl-CoA dehydrogenase: HADH; enoyl-CoA hydratase / long-chain 3-hydroxyacyl-CoA dehydrogenase: HADHA.
(3) (3S)-3-Hydroxyacyl-CoA => trans-2,3-Dehydroacyl-CoA. (3S)-3-Hydroxyacyl-CoA <=> trans-2,3-Dehydroacyl-CoA + H2O (R02685, EC 4.2.1.17). Catalysed by enoyl-CoA hydratase: ECHS1; enoyl-CoA hydratase / long-chain 3-hydroxyacyl-CoA dehydrogenase: HADHA.
(4) trans-2,3-Dehydroacyl-CoA => Acyl-CoA. Acyl-CoA + NADP+ <=> trans-2,3-Dehydroacyl-CoA + NADPH + H+ (R07162, EC 1.3.1.38). Catalysed by mitochondrial enoyl-[acyl-carrier protein] reductase / trans-2-enoyl-CoA reductase: MECR.
(5) From the substrate of step 1: Butanoyl-CoA + Acetyl-CoA <=> 3-Oxohexanoyl-CoA. Reaction R01177 (ACAT2, ACAT1, ACAA2, HADHB, ACAA1), as in step 24 of reaction sequence 2.
(6) 3-Oxohexanoyl-CoA <=> (S)-Hydroxyhexanoyl-CoA. Reaction R04748 (HADH, EHHADH, HADHA), as in step 23 of reaction sequence 2.
(7) (S)-Hydroxyhexanoyl-CoA <=> trans-Hex-2-enoyl-CoA. Reaction R04749 (ECHS1, EHHADH, HADHA), as in step 22 of reaction sequence 2.
(8) trans-Hex-2-enoyl-CoA => Hexanoyl-CoA. trans-Hex-2-enoyl-CoA + NADPH + H+ <=> Hexanoyl-CoA + NADP+ (R06985, EC 1.3.1.38). Catalysed by mitochondrial enoyl-[acyl-carrier protein] reductase / trans-2-enoyl-CoA reductase: MECR.
(9) Hexanoyl-CoA + Acetyl-CoA <=> 3-Oxooctanoyl-CoA. Reaction R04747 (ACAA2, HADHB, ACAA1), as in step 20 of reaction sequence 2.
(10) 3-Oxooctanoyl-CoA <=> (S)-3-Hydroxyoctanoyl-CoA. Reaction R04745 (HADH, EHHADH, HADHA), as in step 19 of reaction sequence 2.
(11) (S)-3-Hydroxyoctanoyl-CoA <=> trans-Oct-2-enoyl-CoA. Reaction R04746 (ECHS1, EHHADH, HADHA), as in step 18 of reaction sequence 2.
(12) trans-Oct-2-enoyl-CoA => Octanoyl-CoA. Octanoyl-CoA + NADP+ <=> trans-Oct-2-enoyl-CoA + NADPH + H+ (R03776, EC 1.3.1.38). Catalysed by mitochondrial enoyl-[acyl-carrier protein] reductase / trans-2-enoyl-CoA reductase: MECR.
(13) Octanoyl-CoA + Acetyl-CoA <=> 3-Oxodecanoyl-CoA. Reaction R03778 (ACAA2, HADHB, ACAA1), as in step 16 of reaction sequence 2.
(14) 3-Oxodecanoyl-CoA <=> (S)-Hydroxydecanoyl-CoA. Reaction R04743 (HADH, EHHADH, HADHA), as in step 15 of reaction sequence 2.
(15) (S)-Hydroxydecanoyl-CoA <=> trans-Dec-2-enoyl-CoA. Reaction R04744 (ECHS1, EHHADH, HADHA), as in step 14 of reaction sequence 2.
(16) trans-Dec-2-enoyl-CoA => Decanoyl-CoA. Decanoyl-CoA + NADP+ <=> trans-Dec-2-enoyl-CoA + NADPH + H+ (R04753, EC 1.3.1.38). Catalysed by mitochondrial enoyl-[acyl-carrier protein] reductase / trans-2-enoyl-CoA reductase: MECR.
(17) Decanoyl-CoA + Acetyl-CoA <=> 3-Oxododecanoyl-CoA. Reaction R04742 (ACAA2, HADHB, ACAA1), as in step 12 of reaction sequence 2.
(18) 3-Oxododecanoyl-CoA <=> (S)-3-Hydroxydodecanoyl-CoA. Reaction R04741 (HADH, EHHADH, HADHA), as in step 11 of reaction sequence 2.
(19) (S)-3-Hydroxydodecanoyl-CoA <=> 2-trans-Dodecenoyl-CoA. Reaction R04170 (ECHS1, EHHADH, HADHA), as in step 10 of reaction sequence 2.
(20) 2-trans-Dodecenoyl-CoA => Lauroyl-CoA. Lauroyl-CoA + NADP+ <=> 2-trans-Dodecenoyl-CoA + NADPH + H+ (R03856, EC 1.3.1.38). Catalysed by mitochondrial enoyl-[acyl-carrier protein] reductase / trans-2-enoyl-CoA reductase: MECR.
(21) Lauroyl-CoA + Acetyl-CoA <=> 3-Oxotetradecanoyl-CoA. Reaction R03858 (ACAA2, HADHB, ACAA1), as in step 8 of reaction sequence 2.
(22) 3-Oxotetradecanoyl-CoA <=> (S)-3-Hydroxytetradecanoyl-CoA. Reaction R04739 (HADH, EHHADH, HADHA), as in step 7 of reaction sequence 2.
(23) (S)-3-Hydroxytetradecanoyl-CoA <=> trans-Tetradec-2-enoyl-CoA. Reaction R04740 (ECHS1, EHHADH, HADHA), as in step 6 of reaction sequence 2.
(24) trans-Tetradec-2-enoyl-CoA => Tetradecanoyl-CoA. Tetradecanoyl-CoA + NADP+ <=> trans-Tetradec-2-enoyl-CoA + NADPH + H+ (R03989, EC 1.3.1.38). Catalysed by mitochondrial enoyl-[acyl-carrier protein] reductase / trans-2-enoyl-CoA reductase: MECR.
(25) Tetradecanoyl-CoA + Acetyl-CoA <=> 3-Oxopalmitoyl-CoA. Reaction R03991 (ACAA2, HADHB, ACAA1), as in step 4 of reaction sequence 2.
(26) 3-Oxopalmitoyl-CoA <=> (S)-3-Hydroxyhexadecanoyl-CoA. Reaction R04737 (HADH, EHHADH, HADHA), as in step 3 of reaction sequence 2.
(27) (S)-3-Hydroxyhexadecanoyl-CoA <=> trans-Hexadec-2-enoyl-CoA. Reaction R04738 (ECHS1, EHHADH, HADHA), as in step 2 of reaction sequence 2.
(28) trans-Hexadec-2-enoyl-CoA => Palmitoyl-CoA. Palmitoyl-CoA + NADP+ <=> trans-Hexadec-2-enoyl-CoA + NADPH + H+ (R01278, EC 1.3.1.38). Catalysed by mitochondrial enoyl-[acyl-carrier protein] reductase / trans-2-enoyl-CoA reductase: MECR.

Reaction sequence 4
(1) (6Z,9Z,12Z,15Z,18Z,21Z)-Tetracosahexaenoyl-CoA => (2E,6Z,9Z,12Z,15Z,18Z,21Z)-Tetracosaheptaenoyl-CoA. (6Z,9Z,12Z,15Z,18Z,21Z)-Tetracosahexaenoyl-CoA + Oxygen <=> (2E,6Z,9Z,12Z,15Z,18Z,21Z)-Tetracosaheptaenoyl-CoA + Hydrogen peroxide (R07934, EC 1.3.3.6). Catalysed by acyl-CoA oxidase: ACOX3, 111164821, ACOX1.
(2) (2E,6Z,9Z,12Z,15Z,18Z,21Z)-Tetracosaheptaenoyl-CoA => (3R,6Z,9Z,12Z,15Z,18Z,21Z)-3-Hydroxytetracosahexaenoyl-CoA. (3R,6Z,9Z,12Z,15Z,18Z,21Z)-3-Hydroxytetracosahexaenoyl-CoA <=> (2E,6Z,9Z,12Z,15Z,18Z,21Z)-Tetracosaheptaenoyl-CoA + H2O (R07935, EC 4.2.1.119). Catalysed by (3R)-3-hydroxyacyl-CoA dehydrogenase / 3a,7a,12a-trihydroxy-5b-cholest-24-enoyl-CoA hydratase / enoyl-CoA hydratase 2: HSD17B4 (111183342).
(3) (3R,6Z,9Z,12Z,15Z,18Z,21Z)-3-Hydroxytetracosahexaenoyl-CoA => (6Z,9Z,12Z,15Z,18Z,21Z)-3-Oxotetracosahexaenoyl-CoA. (3R,6Z,9Z,12Z,15Z,18Z,21Z)-3-Hydroxytetracosahexaenoyl-CoA + NAD+ <=> (6Z,9Z,12Z,15Z,18Z,21Z)-3-Oxotetracosahexaenoyl-CoA + NADH + H+ (R07936, EC 1.1.1.-). Catalysed by (3R)-3-hydroxyacyl-CoA dehydrogenase / 3a,7a,12a-trihydroxy-5b-cholest-24-enoyl-CoA hydratase / enoyl-CoA hydratase 2: HSD17B4.
(4) (6Z,9Z,12Z,15Z,18Z,21Z)-3-Oxotetracosahexaenoyl-CoA => (4Z,7Z,10Z,13Z,16Z,19Z)-Docosahexaenoyl-CoA. (4Z,7Z,10Z,13Z,16Z,19Z)-Docosahexaenoyl-CoA + Acetyl-CoA <=> CoA + (6Z,9Z,12Z,15Z,18Z,21Z)-3-Oxotetracosahexaenoyl-CoA (R07937, EC 2.3.1.16, 2.3.1.176). Catalysed by acetyl-CoA acyltransferase 1: ACAA1; sterol carrier protein 2: SCP2 (111175824).
(5) New starting compound: (6Z,9Z,12Z,15Z,18Z)-Tetracosapentaenoyl-CoA => (2E,6Z,9Z,12Z,15Z,18Z)-Tetracosahexaenoyl-CoA. (6Z,9Z,12Z,15Z,18Z)-Tetracosapentaenoyl-CoA + Oxygen <=> (2E,6Z,9Z,12Z,15Z,18Z)-Tetracosahexaenoyl-CoA + Hydrogen peroxide (R07950, EC 1.3.3.6). Catalysed by acyl-CoA oxidase: ACOX3, 111164821, ACOX1.
(6) (2E,6Z,9Z,12Z,15Z,18Z)-Tetracosahexaenoyl-CoA => (3R,6Z,9Z,12Z,15Z,18Z)-3-Hydroxytetracosapentaenoyl-CoA. (3R,6Z,9Z,12Z,15Z,18Z)-3-Hydroxytetracosapentaenoyl-CoA <=> (2E,6Z,9Z,12Z,15Z,18Z)-Tetracosahexaenoyl-CoA + H2O (R07951, EC 4.2.1.119). Catalysed by (3R)-3-hydroxyacyl-CoA dehydrogenase / 3a,7a,12a-trihydroxy-5b-cholest-24-enoyl-CoA hydratase / enoyl-CoA hydratase 2: HSD17B4.
(7) (3R,6Z,9Z,12Z,15Z,18Z)-3-Hydroxytetracosapentaenoyl-CoA => (6Z,9Z,12Z,15Z,18Z)-3-Oxotetracosapentaenoyl-CoA. (3R,6Z,9Z,12Z,15Z,18Z)-3-Hydroxytetracosapentaenoyl-CoA + NAD+ <=> (6Z,9Z,12Z,15Z,18Z)-3-Oxotetracosapentaenoyl-CoA + NADH + H+ (R07952, EC 1.1.1.-). Catalysed by (3R)-3-hydroxyacyl-CoA dehydrogenase / 3a,7a,12a-trihydroxy-5b-cholest-24-enoyl-CoA hydratase / enoyl-CoA hydratase 2: HSD17B4.
(8) (6Z,9Z,12Z,15Z,18Z)-3-Oxotetracosapentaenoyl-CoA => (4Z,7Z,10Z,13Z,16Z)-Docosapentaenoyl-CoA. (4Z,7Z,10Z,13Z,16Z)-Docosapentaenoyl-CoA + Acetyl-CoA <=> CoA + (6Z,9Z,12Z,15Z,18Z)-3-Oxotetracosapentaenoyl-CoA (R07953, EC 2.3.1.16, 2.3.1.176). Catalysed by acetyl-CoA acyltransferase 1: ACAA1; sterol carrier protein 2: SCP2.

Reaction sequence 5
(1) Acetyl-CoA => Malonyl-CoA. ATP + Acetyl-CoA + HCO3- <=> ADP + Orthophosphate + Malonyl-CoA (R00742, EC 6.4.1.2). Catalysed by acetyl-CoA carboxylase / biotin carboxylase 1: ACACA (111163742).
(2) Malonyl-CoA => Malonyl-[acyl-carrier protein]. Malonyl-CoA + Acyl-carrier protein <=> CoA + Malonyl-[acyl-carrier protein] (R01626, EC 2.3.1.39, 2.3.1.85). Catalysed by [acyl-carrier-protein] S-malonyltransferase: MCAT (111186174); fatty acid synthase, animal type: FASN.
(3) From the substrate of step 1: Acetyl-CoA => Acetyl-[acyl-carrier protein]. Acetyl-CoA + Acyl-carrier protein <=> CoA + Acetyl-[acyl-carrier protein] (R01624, EC 2.3.1.85). Catalysed by fatty acid synthase, animal type: FASN.
(4) Acetyl-[acyl-carrier protein] + Malonyl-[acyl-carrier protein] => Acetoacetyl-[acp]. Reaction R04355 (FASN, OXSM), as in step 1 of reaction sequence 1.

Further reactions
* Hexadecanoic acid => Palmitoyl-CoA. ATP + Hexadecanoic acid + CoA <=> AMP + Palmitoyl-CoA + Diphosphate (R01280, EC 6.2.1.3). Catalysed by long-chain-fatty-acid---CoA ligase: ACSL4 (111165801), ACSL3 (111171872), ACSL5 (111172304), ACSL1 (111173405), ACSL6 (111182405); long-chain-fatty-acid---CoA ligase: ACSBG2 (111166164), ACSBG1 (111177875).
* Hexadecanoyl-[acp] => Hexadecanoic acid. Hexadecanoyl-[acp] + H2O <=> Acyl-carrier protein + Hexadecanoic acid (R01706, EC 2.3.1.85). Catalysed by fatty acid synthase, animal type: FASN.
* Hexadecanoyl-[acp] => 3-Oxostearoyl-[acp]. Hexadecanoyl-[acp] + Malonyl-[acyl-carrier protein] <=> 3-Oxostearoyl-[acp] + Acyl-carrier protein + CO2 (R07762, EC 2.3.1.179, 2.3.1.199). Catalysed by 3-oxoacyl-[acyl-carrier-protein] synthase II: OXSM; elongation of very long chain fatty acids protein 6: ELOVL6 (111186163).
* Palmitoyl-CoA => Hexadecanoic acid. Palmitoyl-CoA + H2O <=> CoA + Hexadecanoic acid (R01274, EC 3.1.2.22). Catalysed by palmitoyl-protein thioesterase: PPT2 (111170952), PPT1 (111175643).
* Palmitoyl-CoA => 3-Oxostearoyl-CoA. Malonyl-CoA + Palmitoyl-CoA <=> 3-Oxostearoyl-CoA + CoA + CO2 (R07758, EC 2.3.1.199). Catalysed by elongation of very long chain fatty acids protein 6: ELOVL6.
* 3-Oxostearoyl-CoA => 3-Hydroxyoctadecanoyl-CoA. 3-Oxostearoyl-CoA + NADPH + H+ <=> 3-Hydroxyoctadecanoyl-CoA + NADP+ (R07759, EC 1.1.1.330). Catalysed by 17beta-estradiol 17-dehydrogenase / very-long-chain 3-oxoacyl-CoA reductase: 111180753, HSD17B12 (111184015).
* 3-Hydroxyoctadecanoyl-CoA => (2E)-Octadecenoyl-CoA. 3-Hydroxyoctadecanoyl-CoA <=> (2E)-Octadecenoyl-CoA + H2O (R07760, EC 4.2.1.134). Catalysed by very-long-chain (3R)-3-hydroxyacyl-CoA dehydratase: HACD2 (111171655), HACD4 (111174707), HACD3 (111177733), HACD1 (111178111).
* (2E)-Octadecenoyl-CoA => Stearoyl-CoA. (2E)-Octadecenoyl-CoA + NADPH + H+ <=> Stearoyl-CoA + NADP+ (R07761, EC 1.3.1.93). Catalysed by very-long-chain enoyl-CoA reductase: TECR (111166579).
* Links Stearoyl-CoA and Oleoyl-CoA. Stearoyl-CoA + 2 Ferrocytochrome b5 + Oxygen + 2 H+ <=> Oleoyl-CoA + 2 Ferricytochrome b5 + 2 H2O (R02222, EC 1.14.19.1). Catalysed by stearoyl-CoA desaturase (Delta-9 desaturase): SCD (111172391), SCD5 (111187556).
* Linoleoyl-CoA => gamma-Linolenoyl-CoA. Linoleoyl-CoA + 2 Ferrocytochrome b5 + Oxygen + 2 H+ <=> gamma-Linolenoyl-CoA + 2 Ferricytochrome b5 + 2 H2O (R03814, EC 1.14.19.3). Catalysed by acyl-CoA 6-desaturase (Delta-6 desaturase): FADS2 (111183883).
* (9Z,12Z,15Z)-Octadecatrienoyl-CoA => (6Z,9Z,12Z,15Z)-Octadecatetraenoyl-CoA. (9Z,12Z,15Z)-Octadecatrienoyl-CoA + 2 Ferrocytochrome b5 + Oxygen + 2 H+ <=> (6Z,9Z,12Z,15Z)-Octadecatetraenoyl-CoA + 2 Ferricytochrome b5 + 2 H2O (R07933, EC 1.14.19.3). Catalysed by acyl-CoA 6-desaturase (Delta-6 desaturase): FADS2.
* Oleoyl-CoA => (6Z,9Z)-Octadecadienoyl-CoA. Oleoyl-CoA + 2 Ferrocytochrome b5 + Oxygen + 2 H+ <=> (6Z,9Z)-Octadecadienoyl-CoA + 2 Ferricytochrome b5 + 2 H2O (R12167, EC 1.14.19.3). Catalysed by acyl-CoA 6-desaturase (Delta-6 desaturase): FADS2.
* L-Palmitoylcarnitine => Palmitoyl-CoA. Palmitoyl-CoA + L-Carnitine <=> CoA + L-Palmitoylcarnitine (R01923, EC 2.3.1.21). Catalysed by carnitine O-palmitoyltransferase 1, liver isoform: CPT1A (111183641); carnitine O-palmitoyltransferase 2: CPT2 (111175829); carnitine O-palmitoyltransferase 1, muscle isoform: CPT1B (111186301); carnitine O-palmitoyltransferase 1, brain isoform: CPT1C (111180605).
* (9Z,12Z,15Z,18Z,21Z)-Tetracosapentaenoyl-CoA => (6Z,9Z,12Z,15Z,18Z,21Z)-Tetracosahexaenoyl-CoA. (9Z,12Z,15Z,18Z,21Z)-Tetracosapentaenoyl-CoA + 2 Ferrocytochrome b5 + Oxygen + 2 H+ <=> (6Z,9Z,12Z,15Z,18Z,21Z)-Tetracosahexaenoyl-CoA + 2 Ferricytochrome b5 + 2 H2O (R11110, EC 1.14.19.3). Catalysed by acyl-CoA 6-desaturase (Delta-6 desaturase): FADS2.
* (9Z,12Z,15Z,18Z)-Tetracosatetraenoyl-CoA => (6Z,9Z,12Z,15Z,18Z)-Tetracosapentaenoyl-CoA. (9Z,12Z,15Z,18Z)-Tetracosatetraenoyl-CoA + 2 Ferrocytochrome b5 + Oxygen + 2 H+ <=> (6Z,9Z,12Z,15Z,18Z)-Tetracosapentaenoyl-CoA + 2 Ferricytochrome b5 + 2 H2O (R11111, EC 1.14.19.3). Catalysed by acyl-CoA 6-desaturase (Delta-6 desaturase): FADS2.
* Icosenoyl-CoA => (8Z,11Z)-Icosadienoyl-CoA. Icosenoyl-CoA + 2 Ferrocytochrome b5 + Oxygen + 2 H+ <=> (8Z,11Z)-Icosadienoyl-CoA + 2 Ferricytochrome b5 + 2 H2O (R12168, EC 1.14.19.3). Catalysed by acyl-CoA 6-desaturase (Delta-6 desaturase): FADS2.
* (8Z,11Z)-Icosadienoyl-CoA => (5Z,8Z,11Z)-Icosatrienoyl-CoA. (8Z,11Z)-Icosadienoyl-CoA + 2 Ferrocytochrome b5 + Oxygen + 2 H+ <=> (5Z,8Z,11Z)-Icosatrienoyl-CoA + 2 Ferricytochrome b5 + 2 H2O (R12169, EC 1.14.19.44). Catalysed by acyl-CoA (8-3)-desaturase (Delta-5 desaturase): FADS1 (111183884).
* (11Z,14Z,17Z)-Icosatrienoyl-CoA => (8Z,11Z,14Z,17Z)-Icosatetraenoyl-CoA. (11Z,14Z,17Z)-Icosatrienoyl-CoA + 2 Ferrocytochrome b5 + Oxygen + 2 H+ <=> (8Z,11Z,14Z,17Z)-Icosatetraenoyl-CoA + 2 Ferricytochrome b5 + 2 H2O (R12170, EC 1.14.19.3). Catalysed by acyl-CoA 6-desaturase (Delta-6 desaturase): FADS2.
* (8Z,11Z,14Z,17Z)-Icosatetraenoyl-CoA => (5Z,8Z,11Z,14Z,17Z)-Icosapentaenoyl-CoA. (8Z,11Z,14Z,17Z)-Icosatetraenoyl-CoA + 2 Ferrocytochrome b5 + Oxygen + 2 H+ <=> (5Z,8Z,11Z,14Z,17Z)-Icosapentaenoyl-CoA + 2 Ferricytochrome b5 + 2 H2O (R11060, EC 1.14.19.44). Catalysed by acyl-CoA (8-3)-desaturase (Delta-5 desaturase): FADS1.
* (11Z,14Z)-Icosadienoyl-CoA => 8,11,14-Eicosatrienoyl-CoA. (11Z,14Z)-Icosadienoyl-CoA + 2 Ferrocytochrome b5 + Oxygen + 2 H+ <=> 8,11,14-Eicosatrienoyl-CoA + 2 Ferricytochrome b5 + 2 H2O (R12171, EC 1.14.19.3). Catalysed by acyl-CoA 6-desaturase (Delta-6 desaturase): FADS2.
* 8,11,14-Eicosatrienoyl-CoA => Arachidonyl-CoA. 8,11,14-Eicosatrienoyl-CoA + 2 Ferrocytochrome b5 + Oxygen + 2 H+ <=> Arachidonyl-CoA + 2 Ferricytochrome b5 + 2 H2O (R11059, EC 1.14.19.44). Catalysed by acyl-CoA (8-3)-desaturase (Delta-5 desaturase): FADS1.
* Malonate => Malonyl-CoA. ATP + Malonate + CoA <=> AMP + Diphosphate + Malonyl-CoA (R12300, EC 6.2.1.76, 6.2.1.-). Catalysed by malonyl-CoA/methylmalonyl-CoA synthetase: ACSF3 (111179387).

Other genes on the map
* ELOVL2 (111181363): elongation of very long chain fatty acids protein 2 isoform X1 [K10205; EC 2.3.1.199]
* ELOVL5 (111178923): elongation of very long chain fatty acids protein 5 [K10244; EC 2.3.1.199]
* ELOVL1 (111175701): elongation of very long chain fatty acids protein 1 isoform X1 [K10247; EC 2.3.1.199]
* ELOVL3 (111172622): elongation of very long chain fatty acids protein 3 [K10248; EC 2.3.1.199]
* ELOVL4 (111183214): elongation of very long chain fatty acids protein 4 [K10249; EC 2.3.1.199]
* ELOVL7 (111186409): elongation of very long chain fatty acids protein 7 isoform X1 [K10250; EC 2.3.1.199]
* HSD17B8 (111178672): estradiol 17-beta-dehydrogenase 8 isoform X2 [K13370; EC 1.1.1.62, 1.1.1.239]

The pathway described above: Fatty acid metabolism - Delphinapterus leucas (beluga whale)
KEGG pathway dle01212

Modules complete in this genome
* beta-Oxidation, acyl-CoA synthesis (M00086)
* Fatty acid elongation in endoplasmic reticulum (M00415)
* Fatty acid biosynthesis, initiation (M00082)
* Fatty acid biosynthesis, elongation (M00083)
* Fatty acid elongation in mitochondria (M00085)
* beta-Oxidation (M00087)
* beta-Oxidation, peroxisome, VLCFA (M00861)
* Fatty acid biosynthesis in mitochondria, animals (M00873)
